Gut microbiome atlas model msp_0906: Transport
Organism: [Clostridium] sp. 2789STDY5834924 (metagenomic species pangenome msp_0906)
150 reactions.
The model file names no subsystems; reactions are grouped by the subsystem or pathway that their identifiers have in BiGG, VMH, KEGG or MetaCyc, so a group may be only a fragment of its pathway.

reaction | equation | compartment | EC | gene rule | PMID
t_Cl | Cl- [boundary] <=> Cl- [cytosol] | several | - | - | -
t_Sulfate | Sulfate [boundary] <=> Sulfate [cytosol] | several | - | - | -
t_Cu2+ | Cu2+ [boundary] <=> Cu2+ [cytosol] | several | - | - | -
t_Mg | Mg [boundary] <=> Mg [cytosol] | several | - | - | -
t_Ca2+ | Ca2+ [boundary] <=> Ca2+ [cytosol] | several | - | - | -
t_NH3 | NH3 [boundary] <=> NH3 [cytosol] | several | - | - | -
t_H2O | H2O [boundary] <=> H2O [cytosol] | several | - | - | -
t_Biomass | Biomass [boundary] <=> Biomass [cytosol] | several | - | - | -
t_D-Lactate | D-Lactate [boundary] <=> D-Lactate [cytosol] | several | - | - | -
t_Ethanol | Ethanol [boundary] <=> Ethanol [cytosol] | several | - | - | -
t_Formate | Formate [boundary] <=> Formate [cytosol] | several | - | - | -
t_H2 | H2 [boundary] <=> H2 [cytosol] | several | - | - | -
t_L-Lactate | L-Lactate [boundary] <=> L-Lactate [cytosol] | several | - | - | -
t_Nitrite | Nitrite [boundary] <=> Nitrite [cytosol] | several | - | - | -
t_Phosphate | Phosphate [boundary] <=> Phosphate [cytosol] | several | - | - | -
t_O2 | O2 [boundary] <=> O2 [cytosol] | several | - | - | -
t_D-Glucose | D-Glucose [boundary] <=> D-Glucose [cytosol] | several | - | - | -
t_CO2 | CO2 [boundary] <=> CO2 [cytosol] | several | - | - | -
t_Acetate | Acetate [boundary] <=> Acetate [cytosol] | several | - | - | -
t_Succinate | Succinate [boundary] <=> Succinate [cytosol] | several | - | - | -
t_H2S | H2S [boundary] <=> H2S [cytosol] | several | - | - | -
t_Fe2 | Fe2+ [boundary] <=> Fe2+ [cytosol] | several | - | - | -
t_fe3 | fe3 [boundary] <=> fe3 [cytosol] | several | - | - | -
t_Acetaldehyde | Acetaldehyde [boundary] <=> Acetaldehyde [cytosol] | several | - | - | -
t_Adenosine | Adenosine [boundary] <=> Adenosine [cytosol] | several | - | - | -
t_AMP | AMP [boundary] <=> AMP [cytosol] | several | - | - | -
t_Amylotriose | Amylotriose [boundary] <=> Amylotriose [cytosol] | several | - | - | -
t_BIOT | BIOT [boundary] <=> BIOT [cytosol] | several | - | - | -
t_Choline | Choline [boundary] <=> Choline [cytosol] | several | - | - | -
t_Cytidine | Cytidine [boundary] <=> Cytidine [cytosol] | several | - | - | -
t_Cytosine | Cytosine [boundary] <=> Cytosine [cytosol] | several | - | - | -
t_DAlanine | D-Alanine [boundary] <=> D-Alanine [cytosol] | several | - | - | -
t_Deoxyadenosine | Deoxyadenosine [boundary] <=> Deoxyadenosine [cytosol] | several | - | - | -
t_Deoxycytidine | Deoxycytidine [boundary] <=> Deoxycytidine [cytosol] | several | - | - | -
t_Deoxyguanosine | Deoxyguanosine [boundary] <=> Deoxyguanosine [cytosol] | several | - | - | -
t_Deoxyinosine | Deoxyinosine [boundary] <=> Deoxyinosine [cytosol] | several | - | - | -
t_Deoxyuridine | Deoxyuridine [boundary] <=> Deoxyuridine [cytosol] | several | - | - | -
t_DRibose | D-Ribose [boundary] <=> D-Ribose [cytosol] | several | - | - | -
t_DSerine | D-Serine [boundary] <=> D-Serine [cytosol] | several | - | - | -
t_Glycerol | Glycerol [boundary] <=> Glycerol [cytosol] | several | - | - | -
t_GSH | GSH [boundary] <=> GSH [cytosol] | several | - | - | -
t_Guanine | Guanine [boundary] <=> Guanine [cytosol] | several | - | - | -
t_H2S2O3 | H2S2O3 [boundary] <=> H2S2O3 [cytosol] | several | - | - | -
t_Heme | Heme [boundary] <=> Heme [cytosol] | several | - | - | -
t_Homocysteine | Homocysteine [boundary] <=> Homocysteine [cytosol] | several | - | - | -
t_HYXN | HYXN [boundary] <=> HYXN [cytosol] | several | - | - | -
t_Inosine | Inosine [boundary] <=> Inosine [cytosol] | several | - | - | -
t_LACT | LACT [boundary] <=> LACT [cytosol] | several | - | - | -
t_LAlanine | L-Alanine [boundary] <=> L-Alanine [cytosol] | several | - | - | -
t_LArginine | L-Arginine [boundary] <=> L-Arginine [cytosol] | several | - | - | -
t_LAsparagine | L-Asparagine [boundary] <=> L-Asparagine [cytosol] | several | - | - | -
t_LAspartate | L-Aspartate [boundary] <=> L-Aspartate [cytosol] | several | - | - | -
t_LCysteine | L-Cysteine [boundary] <=> L-Cysteine [cytosol] | several | - | - | -
t_LGlutamate | L-Glutamate [boundary] <=> L-Glutamate [cytosol] | several | - | - | -
t_LGlutamine | L-Glutamine [boundary] <=> L-Glutamine [cytosol] | several | - | - | -
t_LHistidine | L-Histidine [boundary] <=> L-Histidine [cytosol] | several | - | - | -
t_LInositol | L-Inositol [boundary] <=> L-Inositol [cytosol] | several | - | - | -
t_LIsoleucine | L-Isoleucine [boundary] <=> L-Isoleucine [cytosol] | several | - | - | -
t_LLeucine | L-Leucine [boundary] <=> L-Leucine [cytosol] | several | - | - | -
t_LLysine | L-Lysine [boundary] <=> L-Lysine [cytosol] | several | - | - | -
t_LMethionine | L-Methionine [boundary] <=> L-Methionine [cytosol] | several | - | - | -
t_LPhenylalanine | L-Phenylalanine [boundary] <=> L-Phenylalanine [cytosol] | several | - | - | -
t_LThreonine | L-Threonine [boundary] <=> L-Threonine [cytosol] | several | - | - | -
t_LTryptophan | L-Tryptophan [boundary] <=> L-Tryptophan [cytosol] | several | - | - | -
t_LTyrosine | L-Tyrosine [boundary] <=> L-Tyrosine [cytosol] | several | - | - | -
t_LValine | L-Valine [boundary] <=> L-Valine [cytosol] | several | - | - | -
t_Maltose | Maltose [boundary] <=> Maltose [cytosol] | several | - | - | -
t_Niacin | Niacin [boundary] <=> Niacin [cytosol] | several | - | - | -
t_Ornithine | Ornithine [boundary] <=> Ornithine [cytosol] | several | - | - | -
t_PPi | PPi [boundary] <=> PPi [cytosol] | several | - | - | -
t_Pyridoxol | Pyridoxol [boundary] <=> Pyridoxol [cytosol] | several | - | - | -
t_XAN | XAN [boundary] <=> XAN [cytosol] | several | - | - | -
t_5Deoxyadenosine | 5'-Deoxyadenosine [boundary] <=> 5'-Deoxyadenosine [cytosol] | several | - | - | -
t_Acetoacetate | Acetoacetate [boundary] <=> Acetoacetate [cytosol] | several | - | - | -
t_Calomide | Calomide [boundary] <=> Calomide [cytosol] | several | - | - | -
t_Cbl | Cbl [boundary] <=> Cbl [cytosol] | several | - | - | -
t_Citrate | Citrate [boundary] <=> Citrate [cytosol] | several | - | - | -
t_CysGly | Cys-Gly [boundary] <=> Cys-Gly [cytosol] | several | - | - | -
t_Glycine | Glycine [boundary] <=> Glycine [cytosol] | several | - | - | -
t_Glycolaldehyde | Glycolaldehyde [boundary] <=> Glycolaldehyde [cytosol] | several | - | - | -
t_LProline | L-Proline [boundary] <=> L-Proline [cytosol] | several | - | - | -
t_Maltohexaose | Maltohexaose [boundary] <=> Maltohexaose [cytosol] | several | - | - | -
t_Methanol | Methanol [boundary] <=> Methanol [cytosol] | several | - | - | -
t_NAcetylDglucosamine | N-Acetyl-D-glucosamine [boundary] <=> N-Acetyl-D-glucosamine [cytosol] | several | - | - | -
t_PM | PM [boundary] <=> PM [cytosol] | several | - | - | -
t_Putrescine | Putrescine [boundary] <=> Putrescine [cytosol] | several | - | - | -
t_Pyridoxal | Pyridoxal [boundary] <=> Pyridoxal [cytosol] | several | - | - | -
t_Riboflavin | Riboflavin [boundary] <=> Riboflavin [cytosol] | several | - | - | -
t_Salicin | Salicin [boundary] <=> Salicin [cytosol] | several | - | - | -
t_Sorbitol | Sorbitol [boundary] <=> Sorbitol [cytosol] | several | - | - | -
t_Spermidine | Spermidine [boundary] <=> Spermidine [cytosol] | several | - | - | -
t_Sucrose | Sucrose [boundary] <=> Sucrose [cytosol] | several | - | - | -
t_Taurine | Taurine [boundary] <=> Taurine [cytosol] | several | - | - | -
t_Thiamin | Thiamin [boundary] <=> Thiamin [cytosol] | several | - | - | -
t_Thyminose | Thyminose [boundary] <=> Thyminose [cytosol] | several | - | - | -
t_TRHL | TRHL [boundary] <=> TRHL [cytosol] | several | - | - | -
t_Uracil | Uracil [boundary] <=> Uracil [cytosol] | several | - | - | -
t_Uridine | Uridine [boundary] <=> Uridine [cytosol] | several | - | - | -
t_Ursin | Ursin [boundary] <=> Ursin [cytosol] | several | - | - | -
t_Mn2+ | Mn2+ [boundary] <=> Mn2+ [cytosol] | several | - | - | -
t_Formaldehyde | Formaldehyde [boundary] <=> Formaldehyde [cytosol] | several | - | - | -
t_Fumarate | Fumarate [boundary] <=> Fumarate [cytosol] | several | - | - | -
t_Oxidized glutathione | Oxidized glutathione [boundary] <=> Oxidized glutathione [cytosol] | several | - | - | -
t_Adenine | Adenine [boundary] <=> Adenine [cytosol] | several | - | - | -
t_Nicotinamide | Nicotinamide [boundary] <=> Nicotinamide [cytosol] | several | - | - | -
t_Co2+ | Co2+ [boundary] <=> Co2+ [cytosol] | several | - | - | -
t_D-Glutamate | D-Glutamate [boundary] <=> D-Glutamate [cytosol] | several | - | - | -
t_Nitrate | Nitrate [boundary] <=> Nitrate [cytosol] | several | - | - | -
t_Chorismate | Chorismate [boundary] <=> Chorismate [cytosol] | several | - | - | -
t_Folate | Folate [boundary] <=> Folate [cytosol] | several | - | - | -
t_Siroheme | Siroheme [boundary] <=> Siroheme [cytosol] | several | - | - | -
t_Menaquinone 7 | Menaquinone 7 [boundary] <=> Menaquinone 7 [cytosol] | several | - | - | -
rxn13727: NADH dehydrogenase (menaquinone-7 & 4 protons) | NADH [cytosol] + 5 H+ [cytosol] + Menaquinone 7 [cytosol] => NAD [cytosol] + mql7 [cytosol] + 4 H+ [extracellularC] | several | 1.6.5.3 | - | -
rxn12665: NADH dehydrogenase (Menaquinone 7 & 2 protons) | NADH [cytosol] + 3 H+ [cytosol] + Menaquinone 7 [cytosol] => NAD [cytosol] + mql7 [cytosol] + 2 H+ [extracellularC] | several | - | - | -
t_2-Demethylmenaquinone 8 | 2-Demethylmenaquinone 8 [boundary] <=> 2-Demethylmenaquinone 8 [cytosol] | several | - | - | -
rxn08974: NADH dehydrogenase (demethylmenaquinone-8 & 3 protons) (periplasm) | NADH [cytosol] + 2-Demethylmenaquinone 8 [cytosol] + H+ [extracellularC] => NAD [cytosol] + 2-Demethylmenaquinol 8 [cytosol] | several | 1.6.5.3 | - | -
rxn10124: NADH dehydrogenase (demethylmenaquinone-8 & 2.8 protons) | NADH [cytosol] + 3.8 H+ [cytosol] + 2-Demethylmenaquinone 8 [cytosol] => NAD [cytosol] + 2-Demethylmenaquinol 8 [cytosol] + 2.8 H+ [extracellularC] | several | 1.6.5.3 | - | -
t_Menaquinone 8 | Menaquinone 8 [boundary] <=> Menaquinone 8 [cytosol] | several | - | - | -
rxn08973: NADH dehydrogenase (menaquinone-8 & 3 protons) (periplasm) | NADH [cytosol] + 4 H+ [cytosol] + Menaquinone 8 [cytosol] => NAD [cytosol] + Menaquinol 8 [cytosol] + 3 H+ [extracellularC] | several | 1.6.5.3 | - | -
rxn10123: NADH dehydrogenase (menaquinone-8 & 2 protons) | NADH [cytosol] + 3 H+ [cytosol] + Menaquinone 8 [cytosol] => NAD [cytosol] + Menaquinol 8 [cytosol] + 2 H+ [extracellularC] | several | 1.6.5.3 | - | -
t_Ubiquinone-8 | Ubiquinone-8 [boundary] <=> Ubiquinone-8 [cytosol] | several | - | - | -
t_2-Oxobutyrate | 2-Oxobutyrate [boundary] <=> 2-Oxobutyrate [cytosol] | several | - | - | -
t_3MOP | 3MOP [boundary] <=> 3MOP [cytosol] | several | - | - | -
t_Glycerol-3-phosphate | Glycerol-3-phosphate [boundary] <=> Glycerol-3-phosphate [cytosol] | several | - | - | -
t_H+ | H+ [boundary] <=> H+ [cytosol] | several | - | - | -
t_indol | indol [boundary] <=> indol [cytosol] | several | - | - | -
t_Nicotinamide ribonucleotide | Nicotinamide ribonucleotide [boundary] <=> Nicotinamide ribonucleotide [cytosol] | several | - | - | -
t_PAN | PAN [boundary] <=> PAN [cytosol] | several | - | - | -
t_Pyridoxal phosphate | Pyridoxal phosphate [boundary] <=> Pyridoxal phosphate [cytosol] | several | - | - | -
t_Zn2+ | Zn2+ [boundary] <=> Zn2+ [cytosol] | several | - | - | -
t_1,2-Diacyl-sn-glycerol dioctadecanoyl | 1,2-Diacyl-sn-glycerol dioctadecanoyl [boundary] <=> 1,2-Diacyl-sn-glycerol dioctadecanoyl [cytosol] | several | - | - | -
t_meso-2,6-Diaminopimelate | meso-2,6-Diaminopimelate [boundary] <=> meso-2,6-Diaminopimelate [cytosol] | several | - | - | -
t_L-Serine | L-Serine [boundary] <=> L-Serine [cytosol] | several | - | - | -
t_D-Fructose | D-Fructose [boundary] <=> D-Fructose [cytosol] | several | - | - | -
t_Oxalate | Oxalate [boundary] <=> Oxalate [cytosol] | several | - | - | -
t_beta D-Galactose | beta D-Galactose [boundary] <=> beta D-Galactose [cytosol] | several | - | - | -
t_Starch | Starch [boundary] <=> Starch [cytosol] | several | - | - | -
t_octanoate | octanoate [boundary] <=> octanoate [cytosol] | several | - | - | -
t_Linolenate | Linolenate [boundary] <=> Linolenate [cytosol] | several | - | - | -
t_Amylose | Amylose [boundary] <=> Amylose [cytosol] | several | - | - | -
t_Linoleate | Linoleate [boundary] <=> Linoleate [cytosol] | several | - | - | -
t_Isovaleric_acid | Isovaleric acid [boundary] <=> Isovaleric acid [cytosol] | several | - | - | -
t_H2O2 | H2O2 [boundary] <=> H2O2 [cytosol] | several | - | - | -
t_Nitric_oxide | NO [boundary] <=> NO [cytosol] | several | - | - | -
rxn08972: NADH dehydrogenase (ubiquinone-8 & 3 protons) (periplasm) | NADH [cytosol] + 4 H+ [cytosol] + Ubiquinone-8 [cytosol] => NAD [cytosol] + Ubiquinol-8 [cytosol] + 3 H+ [extracellularC] | several | 1.6.5.3 | - | -
rxn06111: NADH:ubiquinone oxidoreductase | QH2 [cytosol] => Q [cytosol] + 2 H+ [extracellularC] | several | 1.6.5.3, 1.6.99.3 | - | -
rxn13726: NADH dehydrogenase (ubiquinone-8 & 4 protons) | NADH [cytosol] + 5 H+ [cytosol] + Ubiquinone-8 [cytosol] => NAD [cytosol] + Ubiquinol-8 [cytosol] + 4 H+ [extracellularC] | several | 1.6.5.3 | - | -
rxn13729: NADH dehydrogenase (methylmenaquinone-7 & 4 protons) | NADH [cytosol] + 5 H+ [cytosol] + methylmenaquinone 7 [cytosol] => NAD [cytosol] + methymenaquinol 7 [cytosol] + 4 H+ [extracellularC] | several | 1.6.5.3 | - | -
rxn10122: NADH dehydrogenase (ubiquinone-8 & 3.5 protons) | NADH [cytosol] + 4.5 H+ [cytosol] + Ubiquinone-8 [cytosol] => NAD [cytosol] + Ubiquinol-8 [cytosol] + 3.5 H+ [extracellularC] | several | 1.6.5.3 | - | -
t_Sulfite | Sulfite [boundary] <=> Sulfite [cytosol] | several | - | - | -